# Fatty acid metabolism - Elizabethkingia sp. JS20170427COW
KEGG pathway elt01212
Organism: Elizabethkingia sp. JS20170427COW (Prokaryotes > Bacteria > Bacteroidota > Elizabethkingia)
Genes are placed on KEGG's reference pathway by orthology. The organism may not use every step.
Class: Pathway map

[Fatty acid biosynthesis, elongation (module M00083, complete in this genome)]
1. Acetyl-[acyl-carrier protein] + Malonyl-[acyl-carrier protein] => Acetoacetyl-[acp]. Acetyl-[acyl-carrier protein] + Malonyl-[acyl-carrier protein] <=> Acetoacetyl-[acp] + CO2 + Acyl-carrier protein (R04355, EC 2.3.1.179). Catalysed by 3-oxoacyl-[acyl-carrier-protein] synthase II: fabF (FGE20_06245), fabF (FGE20_08700).
2. Acetoacetyl-[acp] => (3R)-3-Hydroxybutanoyl-[acyl-carrier protein]. (3R)-3-Hydroxybutanoyl-[acyl-carrier protein] + NADP+ <=> Acetoacetyl-[acp] + NADPH + H+ (R04533, EC 1.1.1.100). Catalysed by 3-oxoacyl-[acyl-carrier protein] reductase: fabG (FGE20_04920), FGE20_10400.
3. (3R)-3-Hydroxybutanoyl-[acyl-carrier protein] => But-2-enoyl-[acyl-carrier protein]. (3R)-3-Hydroxybutanoyl-[acyl-carrier protein] <=> But-2-enoyl-[acyl-carrier protein] + H2O (R04428, EC 4.2.1.59). Catalysed by UDP-3-O-[3-hydroxymyristoyl] N-acetylglucosamine deacetylase / 3-hydroxyacyl-[acyl-carrier-protein] dehydratase: FGE20_00280.
4. But-2-enoyl-[acyl-carrier protein] => Butyryl-[acp]. Butyryl-[acp] + NAD+ <=> But-2-enoyl-[acyl-carrier protein] + NADH + H+ (R04429, EC 1.3.1.9). Catalysed by enoyl-[acyl-carrier protein] reductase / trans-2-enoyl-CoA reductase (NAD+): FGE20_00720; enoyl-[acyl-carrier protein] reductase II: FGE20_01185.
5. Butyryl-[acp] + Malonyl-[acyl-carrier protein] => 3-Oxohexanoyl-[acp]. Butyryl-[acp] + Malonyl-[acyl-carrier protein] <=> 3-Oxohexanoyl-[acp] + CO2 + Acyl-carrier protein (R04952, EC 2.3.1.179). Catalysed by 3-oxoacyl-[acyl-carrier-protein] synthase II: fabF.
6. 3-Oxohexanoyl-[acp] => (3R)-3-Hydroxyhexanoyl-[acyl-carrier protein]. (3R)-3-Hydroxyhexanoyl-[acyl-carrier protein] + NADP+ <=> 3-Oxohexanoyl-[acp] + NADPH + H+ (R04953, EC 1.1.1.100). Catalysed by 3-oxoacyl-[acyl-carrier protein] reductase: fabG, FGE20_10400.
7. (3R)-3-Hydroxyhexanoyl-[acyl-carrier protein] => trans-Hex-2-enoyl-[acp]. (3R)-3-Hydroxyhexanoyl-[acyl-carrier protein] <=> trans-Hex-2-enoyl-[acp] + H2O (R04954, EC 4.2.1.59). Catalysed by UDP-3-O-[3-hydroxymyristoyl] N-acetylglucosamine deacetylase / 3-hydroxyacyl-[acyl-carrier-protein] dehydratase: FGE20_00280.
8. trans-Hex-2-enoyl-[acp] => Hexanoyl-[acp]. Hexanoyl-[acp] + NAD+ <=> trans-Hex-2-enoyl-[acp] + NADH + H+ (R04955, EC 1.3.1.9). Catalysed by enoyl-[acyl-carrier protein] reductase / trans-2-enoyl-CoA reductase (NAD+): FGE20_00720; enoyl-[acyl-carrier protein] reductase II: FGE20_01185.
9. Hexanoyl-[acp] + Malonyl-[acyl-carrier protein] => 3-Oxooctanoyl-[acp]. Hexanoyl-[acp] + Malonyl-[acyl-carrier protein] <=> 3-Oxooctanoyl-[acp] + CO2 + Acyl-carrier protein (R04957, EC 2.3.1.179). Catalysed by 3-oxoacyl-[acyl-carrier-protein] synthase II: fabF.
10. 3-Oxooctanoyl-[acp] => (3R)-3-Hydroxyoctanoyl-[acyl-carrier protein]. (3R)-3-Hydroxyoctanoyl-[acyl-carrier protein] + NADP+ <=> 3-Oxooctanoyl-[acp] + NADPH + H+ (R04536, EC 1.1.1.100). Catalysed by 3-oxoacyl-[acyl-carrier protein] reductase: fabG, FGE20_10400.
11. (3R)-3-Hydroxyoctanoyl-[acyl-carrier protein] => trans-Oct-2-enoyl-[acp]. (3R)-3-Hydroxyoctanoyl-[acyl-carrier protein] <=> trans-Oct-2-enoyl-[acp] + H2O (R04537, EC 4.2.1.59). Catalysed by UDP-3-O-[3-hydroxymyristoyl] N-acetylglucosamine deacetylase / 3-hydroxyacyl-[acyl-carrier-protein] dehydratase: FGE20_00280.
12. trans-Oct-2-enoyl-[acp] => Octanoyl-[acp]. Octanoyl-[acp] + NAD+ <=> trans-Oct-2-enoyl-[acp] + NADH + H+ (R04958, EC 1.3.1.9). Catalysed by enoyl-[acyl-carrier protein] reductase / trans-2-enoyl-CoA reductase (NAD+): FGE20_00720; enoyl-[acyl-carrier protein] reductase II: FGE20_01185.
13. Octanoyl-[acp] + Malonyl-[acyl-carrier protein] => 3-Oxodecanoyl-[acp]. Octanoyl-[acp] + Malonyl-[acyl-carrier protein] <=> 3-Oxodecanoyl-[acp] + CO2 + Acyl-carrier protein (R04960, EC 2.3.1.179). Catalysed by 3-oxoacyl-[acyl-carrier-protein] synthase II: fabF.
14. 3-Oxodecanoyl-[acp] => (3R)-3-Hydroxydecanoyl-[acyl-carrier protein]. (3R)-3-Hydroxydecanoyl-[acyl-carrier protein] + NADP+ <=> 3-Oxodecanoyl-[acp] + NADPH (R04534, EC 1.1.1.100). Catalysed by 3-oxoacyl-[acyl-carrier protein] reductase: fabG, FGE20_10400.
15. (3R)-3-Hydroxydecanoyl-[acyl-carrier protein] => trans-Dec-2-enoyl-[acp]. (3R)-3-Hydroxydecanoyl-[acyl-carrier protein] <=> trans-Dec-2-enoyl-[acp] + H2O (R04535, EC 4.2.1.59). Catalysed by UDP-3-O-[3-hydroxymyristoyl] N-acetylglucosamine deacetylase / 3-hydroxyacyl-[acyl-carrier-protein] dehydratase: FGE20_00280.
16. trans-Dec-2-enoyl-[acp] => Decanoyl-[acp]. Decanoyl-[acp] + NAD+ <=> trans-Dec-2-enoyl-[acp] + NADH + H+ (R04961, EC 1.3.1.9). Catalysed by enoyl-[acyl-carrier protein] reductase / trans-2-enoyl-CoA reductase (NAD+): FGE20_00720; enoyl-[acyl-carrier protein] reductase II: FGE20_01185.
17. Decanoyl-[acp] + Malonyl-[acyl-carrier protein] => 3-Oxododecanoyl-[acp]. Decanoyl-[acp] + Malonyl-[acyl-carrier protein] <=> 3-Oxododecanoyl-[acp] + CO2 + Acyl-carrier protein (R04963, EC 2.3.1.179). Catalysed by 3-oxoacyl-[acyl-carrier-protein] synthase II: fabF.
18. 3-Oxododecanoyl-[acp] => (3R)-3-Hydroxydodecanoyl-[acyl-carrier protein]. (3R)-3-Hydroxydodecanoyl-[acyl-carrier protein] + NADP+ <=> 3-Oxododecanoyl-[acp] + NADPH + H+ (R04964, EC 1.1.1.100). Catalysed by 3-oxoacyl-[acyl-carrier protein] reductase: fabG, FGE20_10400.
19. (3R)-3-Hydroxydodecanoyl-[acyl-carrier protein] => trans-Dodec-2-enoyl-[acp]. (3R)-3-Hydroxydodecanoyl-[acyl-carrier protein] <=> trans-Dodec-2-enoyl-[acp] + H2O (R04965, EC 4.2.1.59). Catalysed by UDP-3-O-[3-hydroxymyristoyl] N-acetylglucosamine deacetylase / 3-hydroxyacyl-[acyl-carrier-protein] dehydratase: FGE20_00280.
20. trans-Dodec-2-enoyl-[acp] => Dodecanoyl-[acyl-carrier protein]. Dodecanoyl-[acyl-carrier protein] + NAD+ <=> trans-Dodec-2-enoyl-[acp] + NADH + H+ (R04724, EC 1.3.1.9). Catalysed by enoyl-[acyl-carrier protein] reductase / trans-2-enoyl-CoA reductase (NAD+): FGE20_00720; enoyl-[acyl-carrier protein] reductase II: FGE20_01185.
21. Dodecanoyl-[acyl-carrier protein] + Malonyl-[acyl-carrier protein] => 3-Oxotetradecanoyl-[acp]. Dodecanoyl-[acyl-carrier protein] + Malonyl-[acyl-carrier protein] <=> 3-Oxotetradecanoyl-[acp] + CO2 + Acyl-carrier protein (R04726, EC 2.3.1.179). Catalysed by 3-oxoacyl-[acyl-carrier-protein] synthase II: fabF.
22. 3-Oxotetradecanoyl-[acp] => (3R)-3-Hydroxytetradecanoyl-[acyl-carrier protein]. (3R)-3-Hydroxytetradecanoyl-[acyl-carrier protein] + NADP+ <=> 3-Oxotetradecanoyl-[acp] + NADPH + H+ (R04566, EC 1.1.1.100). Catalysed by 3-oxoacyl-[acyl-carrier protein] reductase: fabG, FGE20_10400.
23. (3R)-3-Hydroxytetradecanoyl-[acyl-carrier protein] => trans-Tetradec-2-enoyl-[acp]. (3R)-3-Hydroxytetradecanoyl-[acyl-carrier protein] <=> trans-Tetradec-2-enoyl-[acp] + H2O (R04568, EC 4.2.1.59). Catalysed by UDP-3-O-[3-hydroxymyristoyl] N-acetylglucosamine deacetylase / 3-hydroxyacyl-[acyl-carrier-protein] dehydratase: FGE20_00280.
24. trans-Tetradec-2-enoyl-[acp] => Tetradecanoyl-[acp]. Tetradecanoyl-[acp] + NAD+ <=> trans-Tetradec-2-enoyl-[acp] + NADH + H+ (R04966, EC 1.3.1.9). Catalysed by enoyl-[acyl-carrier protein] reductase / trans-2-enoyl-CoA reductase (NAD+): FGE20_00720; enoyl-[acyl-carrier protein] reductase II: FGE20_01185.
25. Tetradecanoyl-[acp] + Malonyl-[acyl-carrier protein] => 3-Oxohexadecanoyl-[acp]. Tetradecanoyl-[acp] + Malonyl-[acyl-carrier protein] <=> 3-Oxohexadecanoyl-[acp] + CO2 + Acyl-carrier protein (R04968, EC 2.3.1.179). Catalysed by 3-oxoacyl-[acyl-carrier-protein] synthase II: fabF.
26. 3-Oxohexadecanoyl-[acp] => (3R)-3-Hydroxypalmitoyl-[acyl-carrier protein]. (3R)-3-Hydroxypalmitoyl-[acyl-carrier protein] + NADP+ <=> 3-Oxohexadecanoyl-[acp] + NADPH + H+ (R04543, EC 1.1.1.100). Catalysed by 3-oxoacyl-[acyl-carrier protein] reductase: fabG, FGE20_10400.
27. (3R)-3-Hydroxypalmitoyl-[acyl-carrier protein] => trans-Hexadec-2-enoyl-[acp]. (3R)-3-Hydroxypalmitoyl-[acyl-carrier protein] <=> trans-Hexadec-2-enoyl-[acp] + H2O (R04544, EC 4.2.1.59). Catalysed by UDP-3-O-[3-hydroxymyristoyl] N-acetylglucosamine deacetylase / 3-hydroxyacyl-[acyl-carrier-protein] dehydratase: FGE20_00280.
28. trans-Hexadec-2-enoyl-[acp] => Hexadecanoyl-[acp]. Hexadecanoyl-[acp] + NAD+ <=> trans-Hexadec-2-enoyl-[acp] + NADH + H+ (R04969, EC 1.3.1.9). Catalysed by enoyl-[acyl-carrier protein] reductase / trans-2-enoyl-CoA reductase (NAD+): FGE20_00720; enoyl-[acyl-carrier protein] reductase II: FGE20_01185.

[Fatty acid biosynthesis, initiation (module M00082, complete in this genome)]
1. Acetyl-CoA => Malonyl-CoA. ATP + Acetyl-CoA + HCO3- <=> ADP + Orthophosphate + Malonyl-CoA (R00742, EC 6.4.1.2). Catalysed by acetyl-CoA carboxylase, biotin carboxylase subunit: accC (FGE20_06065); acetyl-CoA carboxylase carboxyl transferase subunit alpha: FGE20_06150; acetyl-CoA carboxylase carboxyl transferase subunit beta: FGE20_05200; acetyl-CoA carboxylase biotin carboxyl carrier protein: accB (FGE20_06060).
2. Malonyl-CoA => Malonyl-[acyl-carrier protein]. Malonyl-CoA + Acyl-carrier protein <=> CoA + Malonyl-[acyl-carrier protein] (R01626, EC 2.3.1.39). Catalysed by [acyl-carrier-protein] S-malonyltransferase: fabD (FGE20_03985).
3. From the substrate of step 1: Acetyl-CoA => Acetyl-[acyl-carrier protein]. Reaction R01624. No gene is listed for this step.
4. Acetyl-[acyl-carrier protein] + Malonyl-[acyl-carrier protein] => Acetoacetyl-[acp]. Reaction R04355 (fabF), as in step 1 of module M00083.
Alternative to steps 3-4: Acetyl-CoA + Malonyl-[acyl-carrier protein] => Acetoacetyl-[acp]. Acetyl-CoA + Malonyl-[acyl-carrier protein] <=> Acetoacetyl-[acp] + CoA + CO2 (R10707, EC 2.3.1.180). Catalysed by 3-oxoacyl-[acyl-carrier-protein] synthase III: FGE20_09765, FGE20_10350.

[Further reactions]
(S)-3-Hydroxyhexadecanoyl-CoA <=> 3-Oxopalmitoyl-CoA. (S)-3-Hydroxyhexadecanoyl-CoA + NAD+ <=> 3-Oxopalmitoyl-CoA + NADH + H+ (R04737, EC 1.1.1.35). Catalysed by 3-hydroxyacyl-CoA dehydrogenase: FGE20_01130; 3-hydroxyacyl-CoA dehydrogenase: FGE20_00670.
3-Oxopalmitoyl-CoA <=> Tetradecanoyl-CoA + Acetyl-CoA. Tetradecanoyl-CoA + Acetyl-CoA <=> CoA + 3-Oxopalmitoyl-CoA (R03991, EC 2.3.1.16). Catalysed by acetyl-CoA acyltransferase: FGE20_00675.
(S)-3-Hydroxytetradecanoyl-CoA <=> 3-Oxotetradecanoyl-CoA. (S)-3-Hydroxytetradecanoyl-CoA + NAD+ <=> 3-Oxotetradecanoyl-CoA + NADH (R04739, EC 1.1.1.35). Catalysed by 3-hydroxyacyl-CoA dehydrogenase: FGE20_01130; 3-hydroxyacyl-CoA dehydrogenase: FGE20_00670.
3-Oxotetradecanoyl-CoA <=> Lauroyl-CoA + Acetyl-CoA. Lauroyl-CoA + Acetyl-CoA <=> CoA + 3-Oxotetradecanoyl-CoA (R03858, EC 2.3.1.16). Catalysed by acetyl-CoA acyltransferase: FGE20_00675.
(S)-3-Hydroxydodecanoyl-CoA <=> 3-Oxododecanoyl-CoA. (S)-3-Hydroxydodecanoyl-CoA + NAD+ <=> 3-Oxododecanoyl-CoA + NADH + H+ (R04741, EC 1.1.1.35). Catalysed by 3-hydroxyacyl-CoA dehydrogenase: FGE20_01130; 3-hydroxyacyl-CoA dehydrogenase: FGE20_00670.
3-Oxododecanoyl-CoA <=> Decanoyl-CoA + Acetyl-CoA. Decanoyl-CoA + Acetyl-CoA <=> CoA + 3-Oxododecanoyl-CoA (R04742, EC 2.3.1.16). Catalysed by acetyl-CoA acyltransferase: FGE20_00675.
(S)-Hydroxydecanoyl-CoA <=> 3-Oxodecanoyl-CoA. (S)-Hydroxydecanoyl-CoA + NAD+ <=> 3-Oxodecanoyl-CoA + NADH + H+ (R04743, EC 1.1.1.35). Catalysed by 3-hydroxyacyl-CoA dehydrogenase: FGE20_01130; 3-hydroxyacyl-CoA dehydrogenase: FGE20_00670.
3-Oxodecanoyl-CoA <=> Octanoyl-CoA + Acetyl-CoA. Octanoyl-CoA + Acetyl-CoA <=> CoA + 3-Oxodecanoyl-CoA (R03778, EC 2.3.1.16). Catalysed by acetyl-CoA acyltransferase: FGE20_00675.
(S)-3-Hydroxyoctanoyl-CoA <=> 3-Oxooctanoyl-CoA. (S)-3-Hydroxyoctanoyl-CoA + NAD+ <=> 3-Oxooctanoyl-CoA + NADH + H+ (R04745, EC 1.1.1.35). Catalysed by 3-hydroxyacyl-CoA dehydrogenase: FGE20_01130; 3-hydroxyacyl-CoA dehydrogenase: FGE20_00670.
3-Oxooctanoyl-CoA <=> Hexanoyl-CoA + Acetyl-CoA. Hexanoyl-CoA + Acetyl-CoA <=> CoA + 3-Oxooctanoyl-CoA (R04747, EC 2.3.1.16). Catalysed by acetyl-CoA acyltransferase: FGE20_00675.
(S)-Hydroxyhexanoyl-CoA <=> 3-Oxohexanoyl-CoA. (S)-Hydroxyhexanoyl-CoA + NAD+ <=> 3-Oxohexanoyl-CoA + NADH + H+ (R04748, EC 1.1.1.35). Catalysed by 3-hydroxyacyl-CoA dehydrogenase: FGE20_01130; 3-hydroxyacyl-CoA dehydrogenase: FGE20_00670.
3-Oxohexanoyl-CoA <=> Butanoyl-CoA + Acetyl-CoA. Acetyl-CoA + Butanoyl-CoA <=> CoA + 3-Oxohexanoyl-CoA (R01177, EC 2.3.1.16, 2.3.1.9). Catalysed by acetyl-CoA C-acetyltransferase: FGE20_00580; acetyl-CoA acyltransferase: FGE20_00675.
(S)-3-Hydroxybutanoyl-CoA <=> Acetoacetyl-CoA. (S)-3-Hydroxybutanoyl-CoA + NAD+ <=> Acetoacetyl-CoA + NADH + H+ (R01975, EC 1.1.1.35). Catalysed by 3-hydroxyacyl-CoA dehydrogenase: FGE20_01130; 3-hydroxyacyl-CoA dehydrogenase: FGE20_00670.
Acetoacetyl-CoA <=> Acetyl-CoA. 2 Acetyl-CoA <=> CoA + Acetoacetyl-CoA (R00238, EC 2.3.1.16, 2.3.1.9). Catalysed by acetyl-CoA C-acetyltransferase: FGE20_00580; acetyl-CoA acyltransferase: FGE20_00675.
Hexadecanoic acid => Palmitoyl-CoA. ATP + Hexadecanoic acid + CoA <=> AMP + Palmitoyl-CoA + Diphosphate (R01280, EC 6.2.1.3). Catalysed by long-chain-fatty-acid---CoA ligase: FGE20_09995, FGE20_10820.
Hexadecanoyl-[acp] => 3-Oxostearoyl-[acp]. Hexadecanoyl-[acp] + Malonyl-[acyl-carrier protein] <=> 3-Oxostearoyl-[acp] + Acyl-carrier protein + CO2 (R07762, EC 2.3.1.179). Catalysed by 3-oxoacyl-[acyl-carrier-protein] synthase II: fabF.
3-Oxostearoyl-[acp] => (3R)-3-Hydroxyoctadecanoyl-[acyl-carrier protein]. 3-Oxostearoyl-[acp] + NADPH + H+ <=> (3R)-3-Hydroxyoctadecanoyl-[acyl-carrier protein] + NADP+ (R07763, EC 1.1.1.100). Catalysed by 3-oxoacyl-[acyl-carrier protein] reductase: fabG, FGE20_10400.
(2E)-Octadecenoyl-[acp] => Octadecanoyl-[acyl-carrier protein]. (2E)-Octadecenoyl-[acp] + NADH + H+ <=> Octadecanoyl-[acyl-carrier protein] + NAD+ (R07765, EC 1.3.1.9). Catalysed by enoyl-[acyl-carrier protein] reductase II: FGE20_01185.
Links Octadecanoyl-[acyl-carrier protein] and Oleoyl-[acyl-carrier protein]. Octadecanoyl-[acyl-carrier protein] + 2 Reduced ferredoxin + Oxygen + 2 H+ <=> Oleoyl-[acyl-carrier protein] + 2 Oxidized ferredoxin + 2 H2O (R03370, EC 1.14.19.2). Catalysed by acyl-[acyl-carrier protein] desaturase: FGE20_09825.

[Modules complete in this genome]
beta-Oxidation, acyl-CoA synthesis (M00086)
Fatty acid biosynthesis, initiation (M00082)
Fatty acid biosynthesis, elongation (M00083)
